# Cardiolipin Biosynthesis CL(16:0/i-16:0/a-17:0/25:0) (SMP0208620)

Organism: Homo sapiens
Category: Metabolite Pathway / Metabolic

## Description
Cardiolipin (CL) is an important component of the inner mitochondrial membrane where it constitutes about 20% of the total lipid composition. It is essential for the optimal function of numerous enzymes that are involved in mitochondrial energy metabolism (Wikipedia). Cardiolipin biosynthesis occurs mainly in the mitochondria, but there also exists an alternative synthesis route for CDP-diacylglycerol that takes place in the endoplasmic reticulum. This second route may supplement this pathway. All membrane-localized enzymes are coloured dark green in the image. First, dihydroxyacetone phosphate (or glycerone phosphate) from glycolysis is used by the cytosolic enzyme glycerol-3-phosphate dehydrogenase [NAD(+)] to synthesize sn-glycerol 3-phosphate. Second, the mitochondrial outer membrane enzyme glycerol-3-phosphate acyltransferase esterifies an acyl-group to the sn-1 position of sn-glycerol 3-phosphate to form 1-acyl-sn-glycerol 3-phosphate (lysophosphatidic acid or LPA). Third, the enzyme 1-acyl-sn-glycerol-3-phosphate acyltransferase converts LPA into phosphatidic acid (PA or 1,2-diacyl-sn-glycerol 3-phosphate) by esterifying an acyl-group to the sn-2 position of the glycerol backbone. PA is then transferred to the inner mitochondrial membrane to continue cardiolipin synthesis. Fourth, magnesium-dependent phosphatidate cytidylyltransferase catalyzes the conversion of PA into CDP-diacylglycerol. Fifth, CDP-diacylglycerol--glycerol-3-phosphate 3-phosphatidyltransferase synthesizes phosphatidylglycerophosphate (PGP). Sixth, phosphatidylglycerophosphatase and protein-tyrosine phosphatase dephosphorylates PGP to form phosphatidylglycerol (PG). Last, cardiolipin synthase catalyzes the synthesis of cardiolipin by transferring a phosphatidyl group from a second CDP-diacylglycerol to PG. It requires a divalent metal cation cofactor.

## References
PMID 16678169, PMID 21173190, PMID 22409430, PMID 18238778, PMID 16460752, PMID 24549054, PMID 7772607, PMID 14702039, PMID 17974005